L_fermentum (behzadk/ParaGEM): Anaplerotic Reactions
Organism: an organism or community that the file does not name
3 reactions and 4 genes.
The model file names no subsystems; reactions are grouped by the subsystem or pathway that their identifiers have in BiGG, VMH, KEGG or MetaCyc, so a group may be only a fragment of its pathway.

1. Malic enzyme (NAD) (ME1), EC 1.1.1.39
   L-Malate + NAD+ → CO2 + NADH + Pyruvate  (cytosol)
   Genes: EEI21498_1

2. Inorganic diphosphatase (PPA), EC 3.6.1.1
   H2O + Diphosphate → H+ + 2 Phosphate  (cytosol)
   Genes: EEI21792_1 or EEI22652_1 or EEI22907_1

3. Inorganic triphosphatase (PPA2), EC 3.6.1.25
   H2O + Inorganic triphosphate → H+ + Phosphate + Diphosphate  (cytosol)
   Genes: EEI22652_1 or EEI22907_1